1034346.9 (emmamglass/ProbioticsAndWomensHealth): Galactose metabolism
Organism: Dielma fastidiosa
17 reactions and 63 genes.
The model file names no subsystems; reactions are grouped by the subsystem or pathway that their identifiers have in BiGG, VMH, KEGG or MetaCyc, so a group may be only a fragment of its pathway.
Identifiers like ciu:G4D55_18200 are KEGG genes, often of other species, which seem to stand in for this genome's matching genes.

- N-Acetyl-beta-D-galactosamine + Protein N-pros-phosphohistidine <-> N-Acetyl-D-galactosamine 6-phosphate + Protein histidine in the cytosol. Protein-N(pai)-phosphohistidine:N-Acetyl-D-galactosamine N(pai)-phosphotransferase (EC 2.7.1.69), encoded by ciu:G4D55_18200 or ciu:G4D55_18250 or erd:G7062_02610 or lme:LEUM_1273 or cchv:BTM20_12650 or jeh:EJN90_08960 or ciu:G4D55_18230 or tsg:HLK68_12270.
- beta-Lactose + Protein N-pros-phosphohistidine <-> Lactose-6-phosphate + Protein histidine in the cytosol. Protein-N(pai)-phosphohistidine:sugar N(pai)-phosphotransferase (EC 2.7.1.69), encoded by csb:CLSA_c41100 or str:Sterm_3457 or sscu:CEP64_06365 or leq:BCB68_02660 or sri:SELR_04240 or ssch:LH95_06740 or liv:LIV_0816 or lalw:BTM29_10595 or ebm:SG0102_04410 or mfun:GXM21_00205 or seri:SERIO_v1c00550 or sca:SCA_0668 or eft:M395_00600 or cac:CA_C2965 or caer:CSV91_06195 or eft:M395_00605 or eat:EAT1b_1051 or sagq:EP23_06710 or erm:EYR00_14535 or spat:A0O21_01310 or lba:Lebu_0588 or cac:CA_C2964 or roc:HF520_11835 or sfq:C7J90_06165 or lhf:JCM16775_1974 or dpm:FNV33_06650 or avs:AWM76_08810 or sagm:BSA_13380 or dpm:FNV33_06645 or spy:SPy_1918 or carn:FPV25_06905 or ssb:SSUBM407_0517 or spj:MGAS2096_Spy1658 or sagm:BSA_13370.
- Dulcose + Protein N-pros-phosphohistidine <-> Galactitol 1-phosphate + Protein histidine in the cytosol. Protein-N(pai)-phosphohistidine:sugar N(pai)-phosphotransferase (EC 2.7.1.69), encoded by spoa:EQM13_10075 or ciu:G4D55_01715 or tte:TTE0181 or cbol:CGC65_30435 or spoa:EQM13_10080 or has:Halsa_0135 or acac:EYQ97_15205.
- D-Chondrosamine + Protein N-pros-phosphohistidine <-> D-Galactosamine 6-phosphate + Protein histidine in the cytosol. Protein-N(Pai)-Phosphohistidine:D-Galactosamine N(Pai)-Phosphotransferase (EC 2.7.1.69), encoded by aarg:Aargi30884_21180 or ciu:G4D55_18250 or cbe:Cbei_2908 or ciu:G4D55_03010 or lme:LEUM_1273 or jeh:EJN90_08960 or aarg:Aargi30884_21190.
- H2O + D-Galactosamine 6-phosphate <-> NH3 + D-Tagatose 6-phosphate in the cytosol. rxn11877 (EC 5.3.1.-), encoded by ecq:ECED1_3805.
- CTP + D-Tagatose 6-phosphate <-> D-Tagatose 1,6-biphosphate + H+ + CDP in the cytosol. CTP:D-Tagatose 6-phosphate 1-phosphotransferase (EC 2.7.1.11), encoded by ciu:G4D55_08755.
- ITP + D-Tagatose 6-phosphate <-> H+ + IDP + D-Tagatose 1,6-biphosphate in the cytosol. ITP:D-Tagatose 6-phosphate 1-phosphotransferase (EC 2.7.1.11), encoded by ciu:G4D55_08755.
- UTP + D-Tagatose 6-phosphate <-> UDP + H+ + D-Tagatose 1,6-biphosphate in the cytosol. UTP:D-Tagatose 6-phosphate 1-phosphotransferase (EC 2.7.1.11), encoded by ciu:G4D55_08755.
- ATP + D-Tagatose 6-phosphate <-> ADP + H+ + D-Tagatose 1,6-biphosphate in the cytosol. ATP:D-tagatose-6-phosphate 1-phosphotransferase (EC 2.7.1.11, 2.7.1.144, 2.7.1.56), encoded by ciu:G4D55_08755 or erb:A4V01_06855.
- D-Tagatose 1,6-biphosphate <-> Glycerone-phosphate + Glyceraldehyde3-phosphate in the cytosol. D-Tagatose 1,6-Bisphosphate D-Glyceraldehyde-3-Phosphate-Lyase (Glycerone-Phosphate-Forming) (EC 4.1.2.40), encoded by sus:Acid_1436 or aarg:Aargi30884_29550.
- Stachyose + H2O <-> Manninotriose + D-Fructose in the cytosol. Stachyose Fructohydrolase (EC 3.2.1.26), encoded by cbt:CLH_3235.
- H2O + Sucrose <-> D-Fructose + ALPHA-D-GLUCOSE in the cytosol. Sucrose Alpha-Glucohydrolase (EC 3.2.1.10, 3.2.1.20, 3.2.1.26), encoded by cbt:CLH_3235.
- Melitose + H2O <-> Melibiose + D-Fructose in the cytosol. Raffinose Fructohydrolase (EC 3.2.1.26), encoded by cbt:CLH_3235.
- H2O + beta-Lactose <-> beta D-Galactose + ALPHA-D-GLUCOSE in the cytosol. Lactose galactohydrolase (EC 3.2.1.108), encoded by alus:STSP2_02529.
- UDP-glucose <-> UDP-galactose in the cytosol. 4-epimerase (EC 5.1.3.2), encoded by erb:A4V01_21155.
- D-Galactose 1-phosphate + UDP-glucose <-> UDP-galactose + Glucose-1-phosphate in the cytosol. UDPglucose:alpha-D-galactose-1-phosphate uridylyltransferase (EC 2.7.7.12), encoded by cbut:ATN24_14775.
- ATP + Galactose <-> ADP + H+ + D-Galactose 1-phosphate in the cytosol. ATP:D-galactose 1-phosphotransferase (EC 2.7.1.6), encoded by bprl:CL2_09520.

Genes: ciu:G4D55_18200, ciu:G4D55_18250, erd:G7062_02610, lme:LEUM_1273, cchv:BTM20_12650, jeh:EJN90_08960, ciu:G4D55_18230, tsg:HLK68_12270, csb:CLSA_c41100, str:Sterm_3457, sscu:CEP64_06365, leq:BCB68_02660, sri:SELR_04240, ssch:LH95_06740, liv:LIV_0816, lalw:BTM29_10595, ebm:SG0102_04410, mfun:GXM21_00205, seri:SERIO_v1c00550, sca:SCA_0668, eft:M395_00600, cac:CA_C2965, caer:CSV91_06195, eft:M395_00605, eat:EAT1b_1051, sagq:EP23_06710, erm:EYR00_14535, spat:A0O21_01310, lba:Lebu_0588, cac:CA_C2964, roc:HF520_11835, sfq:C7J90_06165, lhf:JCM16775_1974, dpm:FNV33_06650, avs:AWM76_08810, sagm:BSA_13380, dpm:FNV33_06645, spy:SPy_1918, carn:FPV25_06905, ssb:SSUBM407_0517, spj:MGAS2096_Spy1658, sagm:BSA_13370, ciu:G4D55_08755, erb:A4V01_06855, sus:Acid_1436, aarg:Aargi30884_29550, spoa:EQM13_10075, ciu:G4D55_01715, tte:TTE0181, cbol:CGC65_30435, spoa:EQM13_10080, has:Halsa_0135, acac:EYQ97_15205, aarg:Aargi30884_21180, cbe:Cbei_2908, ciu:G4D55_03010, aarg:Aargi30884_21190, cbt:CLH_3235, cbut:ATN24_14775, ecq:ECED1_3805, erb:A4V01_21155, alus:STSP2_02529, bprl:CL2_09520